One subsystem of 1350_or_mb1_mdr_rdr_dp_mb2_lib_bz_fix (JorgeAEP/JorgeEspejel_MasterThesis), a genome-scale metabolic model of an organism or community that the file does not name: 11 reactions and 6 genes.
The model file names no subsystems; reactions are grouped by the subsystem or pathway that their identifiers have in BiGG, VMH, KEGG or MetaCyc, so a group may be only a fragment of its pathway.

1. N-Acetylneuraminate pyruvate-lyase, EC 2.5.1.56
   N-Acetyl-D-mannosamine + H2O + Phosphoenolpyruvate <-> N-Acetylneuraminate + Phosphate  (cytosol)
   Rhea 19273, 19274; KEGG R01804; MetaNetX MNXR95297

2. Murein D,D-carboxypeptidase (murein5p3p) (periplasm), EC 3.4.16.4
   H2O + Two linked disacharide pentapeptide and tripeptide murein units (uncrosslinked, middle of chain) -> D-Alanine + Two linked disacharide tetrapeptide and tripeptide murein units (uncrosslinked, middle of chain)  (periplasm)
   Genes: PHODBB_02375
   MetaNetX MNXR143209

3. Murein polymerizing transglycosylase
   2 Undecaprenyl-diphospho-N-acetylmuramoyl-(N-acetylglucosamine)-L-ala-D-glu-meso-2,6-diaminopimeloyl-D-ala-D-ala [cytosol] -> 2 H+ [cytosol] + Two linked disacharide pentapeptide murein units (uncrosslinked, middle of chain) [periplasm] + 2 Undecaprenyl diphosphate [cytosol]
   Genes: PHODBB_00067 or PHODBB_02214 or PHODBB_03079 or (PHODBB_00071 and PHODBB_02214)
   MetaNetX MNXR143249

4. Murein crosslinking transpeptidase 1A:(A2pm->D-ala) (periplasm)
   Two linked disacharide pentapeptide murein units (uncrosslinked, middle of chain) -> D-Alanine + Two disacharide linked murein units, pentapeptide crosslinked tetrapeptide (A2pm->D-ala) (middle of chain)  (periplasm)
   Genes: PHODBB_02173
   MetaNetX MNXR101426

5. Murein D,D-carboxypeptidase (murein5px4p) (periplasm), EC 3.4.16.4
   H2O + Two disacharide linked murein units, pentapeptide crosslinked tetrapeptide (A2pm->D-ala) (middle of chain) -> D-Alanine + Two disacharide linked murein units, tetrapeptide corsslinked tetrapeptide (A2pm->D-ala) (middle of chain)  (periplasm)
   Genes: PHODBB_02375
   MetaNetX MNXR143206

6. Murein crosslinking transpeptidase 1B:(A2pm->A2pm) (periplasm)
   Two linked disacharide pentapeptide murein units (uncrosslinked, middle of chain) -> D-Alanyl-D-alanine + Two disacharide linked murein units, pentapeptide corsslinked tripeptide (A2pm->A2pm) (middle of chain)  (periplasm)
   MetaNetX MNXR143204

7. Murein D,D-carboxypeptidase (murein5p5p) (periplasm), EC 3.4.16.4
   H2O + Two linked disacharide pentapeptide murein units (uncrosslinked, middle of chain) -> D-Alanine + Two linked disacharide pentapeptide and tetrapeptide murein units (uncrosslinked, middle of chain)  (periplasm)
   Genes: PHODBB_02375
   MetaNetX MNXR101431

8. Murein D,D-carboxypeptidase (murein5p4p) (periplasm), EC 3.4.16.4
   H2O + Two linked disacharide pentapeptide and tetrapeptide murein units (uncrosslinked, middle of chain) -> D-Alanine + Two linked disacharide tetrapeptide murein units (uncrosslinked, middle of chain)  (periplasm)
   Genes: PHODBB_02375
   MetaNetX MNXR143208

9. Murein polymerizing transglycosylase 2 (three linked units)
   Two linked disacharide pentapeptide murein units (uncrosslinked, middle of chain) [periplasm] + Undecaprenyl-diphospho-N-acetylmuramoyl-(N-acetylglucosamine)-L-ala-D-glu-meso-2,6-diaminopimeloyl-D-ala-D-ala [cytosol] -> H+ [cytosol] + Three linked disacharide pentapeptide murein units (uncrosslinked, middle of chain) [periplasm] + Undecaprenyl diphosphate [cytosol]
   Genes: PHODBB_02214 or (PHODBB_00071 and PHODBB_02214)
   MetaNetX MNXR143250

10. Murein crosslinking transpeptidase 1A:(A2pm->D-ala) (periplasm)
   Three linked disacharide pentapeptide murein units (uncrosslinked, middle of chain) -> 2 D-Alanine + Three disacharide linked murein units (pentapeptide crosslinked tetrapeptide (A2pm->D-ala) tetrapeptide corsslinked tetrapeptide (A2pm->D-ala)) (middle of chain)  (periplasm)
   MetaNetX MNXR143205

11. Murein D,D-carboxypeptidase (murein5px4px4p) (periplasm), EC 3.4.16.4
   H2O + Three disacharide linked murein units (pentapeptide crosslinked tetrapeptide (A2pm->D-ala) tetrapeptide corsslinked tetrapeptide (A2pm->D-ala)) (middle of chain) -> D-Alanine + Three disacharide linked murein units (tetrapeptide crosslinked tetrapeptide (A2pm->D-ala) & tetrapeptide corsslinked tetrapeptide (A2pm->D-ala)) (middle of chain)  (periplasm)
   Genes: PHODBB_02375
   MetaNetX MNXR143207

Subsystem: Murein Biosynthesis